Cardiolipin Biosynthesis CL(18:2(9Z,11Z)/18:2(9Z,12Z)/16:0/16:1(9Z)) (SMP0656342)

Organism: Rattus norvegicus
Category: Metabolite Pathway / Metabolic
Propagated by homology from SMP0216555

Description
Cardiolipin (CL) is an important component of the inner mitochondrial membrane where it constitutes about 20% of the total lipid composition. It is essential for the optimal function of numerous enzymes that are involved in mitochondrial energy metabolism (Wikipedia). Cardiolipin biosynthesis occurs mainly in the mitochondria, but there also exists an alternative synthesis route for CDP-diacylglycerol that takes place in the endoplasmic reticulum. This second route may supplement this pathway. All membrane-localized enzymes are coloured dark green in the image. First, dihydroxyacetone phosphate (or glycerone phosphate) from glycolysis is used by the cytosolic enzyme glycerol-3-phosphate dehydrogenase [NAD(+)] to synthesize sn-glycerol 3-phosphate. Second, the mitochondrial outer membrane enzyme glycerol-3-phosphate acyltransferase esterifies an acyl-group to the sn-1 position of sn-glycerol 3-phosphate to form 1-acyl-sn-glycerol 3-phosphate (lysophosphatidic acid or LPA). Third, the enzyme 1-acyl-sn-glycerol-3-phosphate acyltransferase converts LPA into phosphatidic acid (PA or 1,2-diacyl-sn-glycerol 3-phosphate) by esterifying an acyl-group to the sn-2 position of the glycerol backbone. PA is then transferred to the inner mitochondrial membrane to continue cardiolipin synthesis. Fourth, magnesium-dependent phosphatidate cytidylyltransferase catalyzes the conversion of PA into CDP-diacylglycerol. Fifth, CDP-diacylglycerol--glycerol-3-phosphate 3-phosphatidyltransferase synthesizes phosphatidylglycerophosphate (PGP). Sixth, phosphatidylglycerophosphatase and protein-tyrosine phosphatase dephosphorylates PGP to form phosphatidylglycerol (PG). Last, cardiolipin synthase catalyzes the synthesis of cardiolipin by transferring a phosphatidyl group from a second CDP-diacylglycerol to PG. It requires a divalent metal cation cofactor.

References
PMID 15057822, PMID 22673903